One subsystem of blankName (saracardoso/Metabolic_Models), a genome-scale metabolic model of Homo sapiens: 45 reactions and 55 genes.

reaction | equation | compartment | EC | gene rule | PMID
MAR06426 | alpha-tocotrienol + H+ + NADPH + O2 -> 13-hydroxy-alpha-tocotrienol + H2O + NADP+ | cytosol | 1.14.13.30 | CYP4F11 or CYP4F22 or CYP4F2 or CYP4F8 or CYP4F3 | 11997390, 10191290, 12368403, 11997390, 10191290, 12368403
MAR06428 | 13-hydroxy-alpha-tocotrienol + H+ + 2 NADPH + 2 O2 -> 13-carboxy-alpha-tocotrienol + 3 H2O + 2 NADP+ | cytosol | 1.14.13.30 | CYP4F11 or CYP4F22 or CYP4F2 or CYP4F8 or CYP4F3 | 10191290, 11997390, 12368403, 11997390, 12368403, 10191290
MAR06427 | alpha-tocotrienol + H+ + NADPH + O2 -> 13-hydroxy-alpha-tocotrienol + H2O + NADP+ | endoplasmic reticulum | 1.14.13.30 | CYP4F11 or CYP4F22 or CYP4F2 or CYP4F8 or CYP4F3 | 11997390, 10191290, 12368403, 11997390, 10191290, 12368403 Closed in the default model.
MAR06429 | 13-hydroxy-alpha-tocotrienol + H+ + 2 NADPH + 2 O2 -> 13-carboxy-alpha-tocotrienol + 3 H2O + 2 NADP+ | endoplasmic reticulum | 1.14.13.30 | CYP4F11 or CYP4F22 or CYP4F2 or CYP4F8 or CYP4F3 | 10191290, 11997390, 12368403, 11997390, 12368403, 10191290 Closed in the default model.
MAR06432 | 13-carboxy-alpha-tocotrienol + ATP + CoA + 2 H2O + NAD+ -> 11-carboxy-alpha-tocotrienol + AMP + 2 H+ + NADH + PPi + propanoyl-CoA | mitochondria | 1.1.1.35, 1.3.3.6, 2.3.1.154, 2.3.1.16, 3.1.2.2, 4.2.1.17, 5.1.99.4, 6.2.1.- | ACAA1 or HSD17B10 or HADHA or ACOX3 or ACOT7 or ACOT8 or ACOT2 or ECHS1 or SLC27A1 or HSD17B4 or BAAT or HADHB or HADH or SLC27A2 or SLC27A3 or AASDH or ACOX1 or ACSF2 or SLC27A4 or ACAA2 or ACSF3 or ACOT4 or ACOT1 or AMACR | -
MAR06433 | 11-carboxy-alpha-tocotrienol + ATP + CoA + 2 H2O + NAD+ + O2 -> 9-carboxy-alpha-tocotrienol + acetyl-CoA + AMP + 2 H+ + H2O2 + NADH + PPi | mitochondria | 1.1.1.35, 1.3.1.34, 1.3.3.6, 2.3.1.16, 3.1.2.2, 3.1.2.27, 4.2.1.17, 5.1.99.4, 5.3.3.8, 6.2.1.- | ACAA1 or HSD17B10 or HADHA or ACOX3 or ACOT7 or ACOT8 or DECR1 or ACOT2 or ECHS1 or SLC27A1 or HSD17B4 or BAAT or HADHB or HADH or SLC27A2 or SLC27A3 or AASDH or ACOX1 or ACSF2 or SLC27A4 or ACAA2 or ECI1 or ACSF3 or ACOT4 or ACOT1 or ECI2 or AMACR or DECR2 | -
MAR06434 | 9-carboxy-alpha-tocotrienol + ATP + CoA + 2 H2O + NAD+ -> 7-carboxy-alpha-tocotrienol + AMP + 2 H+ + NADH + PPi + propanoyl-CoA | mitochondria | - | - | -
MAR06435 | 7-carboxy-alpha-tocotrienol + ATP + CoA + 2 H2O + O2 -> 5-carboxy-alpha-chromanol + acetyl-CoA + AMP + H+ + H2O2 + PPi | mitochondria | 1.1.1.35, 1.3.1.34, 1.3.3.6, 2.3.1.16, 3.1.2.2, 3.1.2.27, 4.2.1.17, 5.1.99.4, 5.3.3.8, 6.2.1.- | ACAA1 or HSD17B10 or HADHA or ACOX3 or ACOT7 or ACOT8 or DECR1 or ACOT2 or ECHS1 or SLC27A1 or HSD17B4 or BAAT or HADHB or HADH or SLC27A2 or SLC27A3 or AASDH or ACOX1 or ACSF2 or SLC27A4 or ACAA2 or ECI1 or ACSF3 or ACOT4 or ACOT1 or ECI2 or AMACR or DECR2 | -
MAR06436 | 5-carboxy-alpha-chromanol + ATP + CoA + 2 H2O + NAD+ + O2 -> 3-carboxy-alpha-chromanol + AMP + 2 H+ + H2O2 + NADH + PPi + propanoyl-CoA | mitochondria | 1.1.1.35, 1.3.3.6, 2.3.1.154, 2.3.1.16, 3.1.2.2, 4.2.1.17, 5.1.99.4, 6.2.1.- | ACAA1 or HSD17B10 or HADHA or ACOX3 or ACOT7 or ACOT8 or ACOT2 or ECHS1 or SLC27A1 or HSD17B4 or BAAT or HADHB or HADH or SLC27A2 or SLC27A3 or AASDH or ACOX1 or ACSF2 or SLC27A4 or ACAA2 or ACSF3 or ACOT4 or ACOT1 or AMACR | -
MAR06441 | gamma-tocotrienol + H+ + NADPH + O2 -> 13-hydroxy-gamma-tocotrienol + H2O + NADP+ | cytosol | 1.14.13.30 | CYP4F11 or CYP4F22 or CYP4F2 or CYP4F8 or CYP4F3 | 11997390, 10191290, 12368403, 11997390, 10191290, 12368403 Closed in the default model.
MAR06443 | 13-hydroxy-gamma-tocotrienol + H+ + 2 NADPH + 2 O2 -> 13-carboxy-gamma-tocotrienol + 3 H2O + 2 NADP+ | cytosol | 1.14.13.30 | CYP4F11 or CYP4F22 or CYP4F2 or CYP4F8 or CYP4F3 | 11997390, 10191290, 12368403, 11997390, 10191290, 12368403 Closed in the default model.
MAR06442 | gamma-tocotrienol + H+ + NADPH + O2 -> 13-hydroxy-gamma-tocotrienol + H2O + NADP+ | endoplasmic reticulum | 1.14.13.30 | CYP4F11 or CYP4F22 or CYP4F2 or CYP4F8 or CYP4F3 | 11997390, 10191290, 12368403, 11997390, 10191290, 12368403 Closed in the default model.
MAR06444 | 13-hydroxy-gamma-tocotrienol + H+ + 2 NADPH + 2 O2 -> 13-carboxy-gamma-tocotrienol + 3 H2O + 2 NADP+ | endoplasmic reticulum | 1.14.13.30 | CYP4F11 or CYP4F22 or CYP4F2 or CYP4F8 or CYP4F3 | 11997390, 10191290, 12368403, 11997390, 10191290, 12368403 Closed in the default model.
MAR06447 | 13-carboxy-gamma-tocotrienol + ATP + CoA + 2 H2O + NAD+ -> 11-carboxy-gamma-tocotrienol + AMP + 2 H+ + NADH + PPi + propanoyl-CoA | mitochondria | - | - | - Closed in the default model.
MAR06448 | 11-carboxy-gamma-tocotrienol + ATP + CoA + 2 H2O + NAD+ + O2 -> 9-carboxy-gamma-tocotrienol + acetyl-CoA + AMP + 2 H+ + H2O2 + NADH + PPi | mitochondria | 1.1.1.35, 1.3.1.34, 1.3.3.6, 2.3.1.16, 3.1.2.2, 3.1.2.27, 4.2.1.17, 5.1.99.4, 5.3.3.8, 6.2.1.- | ACAA1 or HSD17B10 or HADHA or ACOX3 or ACOT7 or ACOT8 or DECR1 or ACOT2 or ECHS1 or SLC27A1 or HSD17B4 or BAAT or HADHB or HADH or SLC27A2 or SLC27A3 or AASDH or ACOX1 or ACSF2 or SLC27A4 or ACAA2 or ECI1 or ACSF3 or ACOT4 or ACOT1 or ECI2 or AMACR or DECR2 | - Closed in the default model.
MAR06450 | 9-carboxy-gamma-tocotrienol + ATP + CoA + 2 H2O + NAD+ -> 7-carboxy-gamma-tocotrienol + AMP + 2 H+ + NADH + PPi + propanoyl-CoA | mitochondria | 1.1.1.35, 1.3.3.6, 2.3.1.154, 2.3.1.16, 3.1.2.2, 4.2.1.17, 5.1.99.4, 6.2.1.- | ACAA1 or HSD17B10 or HADHA or ACOX3 or ACOT7 or ACOT8 or ACOT2 or ECHS1 or SLC27A1 or HSD17B4 or BAAT or HADHB or HADH or SLC27A2 or SLC27A3 or AASDH or ACOX1 or ACSF2 or SLC27A4 or ACAA2 or ACSF3 or ACOT4 or ACOT1 or AMACR | - Closed in the default model.
MAR06451 | 7-carboxy-gamma-tocotrienol + ATP + CoA + 2 H2O + O2 -> 5-carboxy-gamma-chromanol + acetyl-CoA + AMP + H+ + H2O2 + PPi | mitochondria | 1.1.1.35, 1.3.1.34, 1.3.3.6, 2.3.1.16, 3.1.2.2, 3.1.2.27, 4.2.1.17, 5.1.99.4, 5.3.3.8, 6.2.1.- | ACAA1 or HSD17B10 or HADHA or ACOX3 or ACOT7 or ACOT8 or DECR1 or ACOT2 or ECHS1 or SLC27A1 or HSD17B4 or BAAT or HADHB or HADH or SLC27A2 or SLC27A3 or AASDH or ACOX1 or ACSF2 or SLC27A4 or ACAA2 or ECI1 or ACSF3 or ACOT4 or ACOT1 or ECI2 or AMACR or DECR2 | - Closed in the default model.
MAR06453 | 5-carboxy-gamma-chromanol + ATP + CoA + 2 H2O + NAD+ + O2 -> AMP + gamma-carboxyethyl-hydroxychroman + 2 H+ + H2O2 + NADH + PPi + propanoyl-CoA | mitochondria | 1.1.1.35, 1.3.3.6, 2.3.1.154, 2.3.1.16, 3.1.2.2, 4.2.1.17, 5.1.99.4, 6.2.1.- | ACAA1 or HSD17B10 or HADHA or ACOX3 or ACOT7 or ACOT8 or ACOT2 or ECHS1 or SLC27A1 or HSD17B4 or BAAT or HADHB or HADH or SLC27A2 or SLC27A3 or AASDH or ACOX1 or ACSF2 or SLC27A4 or ACAA2 or ACSF3 or ACOT4 or ACOT1 or AMACR | -
MAR06459 | 5-nitro-gamma-tocopherol <-> gamma-tocopheroxyl-radical + nitrite | cytosol | - | - | 11890747, 9789014
MAR06456 | gamma-tocopheroxyl-radical + H+ <-> gamma-tocopherol | cytosol | - | - | 9789014
MAR06460 | 5-nitro-gamma-tocopherol + H2O <-> gamma-tocopherol + H+ + peroxynitrite | cytosol | - | - | 11890747
MAR06464 | gamma-tocopherol + H+ + NADPH + O2 -> 13-hydroxy-gamma-tocopherol + H2O + NADP+ | cytosol | 1.14.13.30 | CYP4F11 or CYP4F22 or CYP4F2 or CYP4F8 or CYP4F3 | 11997390
MAR06466 | 13-hydroxy-gamma-tocopherol + H+ + 2 NADPH + 2 O2 -> 13-carboxy-gamma-tocopherol + 3 H2O + 2 NADP+ | cytosol | 1.14.13.30 | CYP4F11 or CYP4F22 or CYP4F2 or CYP4F8 or CYP4F3 | 11997390
RE3636C | gamma-tocopheroxyl-radical + H2O -> 8alpha-hydroxy-gamma-tocopherone + H+ | cytosol | 1.3.3.6 | - | 10385606, 11722951, 9789014 Closed in the default model.
MAR06457 | 8alpha-hydroxy-gamma-tocopherone -> gamma-tocopheroxyl-radical + hydroxide | cytosol | - | - | 10385606, 9789014, 11722951 Closed in the default model.
MAR06465 | gamma-tocopherol + H+ + NADPH + O2 -> 13-hydroxy-gamma-tocopherol + H2O + NADP+ | endoplasmic reticulum | 1.14.13.30 | CYP4F11 or CYP4F22 or CYP4F2 or CYP4F8 or CYP4F3 | 11997390 Closed in the default model.
MAR06467 | 13-hydroxy-gamma-tocopherol + H+ + 2 NADPH + 2 O2 -> 13-carboxy-gamma-tocopherol + 3 H2O + 2 NADP+ | endoplasmic reticulum | 1.14.13.30 | CYP4F11 or CYP4F22 or CYP4F2 or CYP4F8 or CYP4F3 | 11997390 Closed in the default model.
MAR06470 | 13-carboxy-gamma-tocopherol + ATP + CoA + 2 H2O + NAD+ + O2 -> 11-carboxy-gamma-chromanol + AMP + 2 H+ + H2O2 + NADH + PPi + propanoyl-CoA | mitochondria | - | - | -
MAR06471 | 11-carboxy-gamma-chromanol + ATP + CoA + 2 H2O + NAD+ + O2 -> 9-carboxy-gamma-chromanol + acetyl-CoA + AMP + 2 H+ + H2O2 + NADH + PPi | mitochondria | 1.1.1.35, 1.3.3.6, 2.3.1.154, 2.3.1.16, 3.1.2.2, 4.2.1.17, 5.1.99.4, 6.2.1.- | ACAA1 or HSD17B10 or HADHA or ACOX3 or ACOT7 or ACOT8 or ACOT2 or ECHS1 or SLC27A1 or HSD17B4 or BAAT or HADHB or HADH or SLC27A2 or SLC27A3 or AASDH or ACOX1 or ACSF2 or SLC27A4 or ACAA2 or ACSF3 or ACOT4 or ACOT1 or AMACR | -
MAR06472 | 9-carboxy-gamma-chromanol + ATP + CoA + 2 H2O + NAD+ + O2 -> 7-carboxy-gamma-chromanol + AMP + 2 H+ + H2O2 + NADH + PPi + propanoyl-CoA | mitochondria | 1.1.1.35, 1.3.3.6, 2.3.1.154, 2.3.1.16, 3.1.2.2, 4.2.1.17, 5.1.99.4, 6.2.1.- | ACAA1 or HSD17B10 or HADHA or ACOX3 or ACOT7 or ACOT8 or ACOT2 or ECHS1 or SLC27A1 or HSD17B4 or BAAT or HADHB or HADH or SLC27A2 or SLC27A3 or AASDH or ACOX1 or ACSF2 or SLC27A4 or ACAA2 or ACSF3 or ACOT4 or ACOT1 or AMACR | -
MAR06473 | 7-carboxy-gamma-chromanol + ATP + CoA + 2 H2O + NAD+ + O2 -> 5-carboxy-gamma-chromanol + acetyl-CoA + AMP + 2 H+ + H2O2 + NADH + PPi | mitochondria | 1.1.1.35, 1.3.3.6, 2.3.1.154, 2.3.1.16, 3.1.2.2, 4.2.1.17, 5.1.99.4, 6.2.1.- | ACAA1 or HSD17B10 or HADHA or ACOX3 or ACOT7 or ACOT8 or ACOT2 or ECHS1 or SLC27A1 or HSD17B4 or BAAT or HADHB or HADH or SLC27A2 or SLC27A3 or AASDH or ACOX1 or ACSF2 or SLC27A4 or ACAA2 or ACSF3 or ACOT4 or ACOT1 or AMACR | -
MAR06476 | alpha-tocopherol + H+ + NADPH + O2 -> 13-hydroxy-alpha-tocopherol + H2O + NADP+ | cytosol | 1.14.13.30 | CYP4F11 or CYP4F22 or CYP4F2 or CYP4F8 or CYP4F3 | 11997390
MAR06478 | 13-hydroxy-alpha-tocopherol + H+ + 2 NADPH + 2 O2 -> 13-carboxy-alpha-tocopherol + 3 H2O + 2 NADP+ | cytosol | 1.14.13.30 | CYP4F11 or CYP4F22 or CYP4F2 or CYP4F8 or CYP4F3 | 11997390
MAR06500 | alpha-tocopheryl hydroquinone [cytosol] + ubiquinone [mitochondria] -> alpha-tocopheryl quinone [cytosol] + ubiquinol [mitochondria] | several | - | - | 9223282, 9223282 Closed in the default model.
MAR06477 | alpha-tocopherol + H+ + NADPH + O2 -> 13-hydroxy-alpha-tocopherol + H2O + NADP+ | endoplasmic reticulum | 1.14.13.30 | CYP4F11 or CYP4F22 or CYP4F2 or CYP4F8 or CYP4F3 | 11997390 Closed in the default model.
MAR06479 | 13-hydroxy-alpha-tocopherol + H+ + 2 NADPH + 2 O2 -> 13-carboxy-alpha-tocopherol + 3 H2O + 2 NADP+ | endoplasmic reticulum | 1.14.13.30 | CYP4F11 or CYP4F22 or CYP4F2 or CYP4F8 or CYP4F3 | 11997390 Closed in the default model.
MAR06482 | 13-carboxy-alpha-tocopherol + ATP + CoA + 2 H2O + NAD+ + O2 -> 11-carboxy-alpha-chromanol + AMP + 2 H+ + H2O2 + NADH + PPi + propanoyl-CoA | mitochondria | - | - | -
MAR06484 | 11-carboxy-alpha-chromanol + ATP + CoA + 2 H2O + NAD+ + O2 -> 9-carboxy-alpha-chromanol + acetyl-CoA + AMP + 2 H+ + H2O2 + NADH + PPi | mitochondria | 1.1.1.35, 1.3.3.6, 2.3.1.154, 2.3.1.16, 3.1.2.2, 4.2.1.17, 5.1.99.4, 6.2.1.- | ACAA1 or HSD17B10 or HADHA or ACOX3 or ACOT7 or ACOT8 or ACOT2 or ECHS1 or SLC27A1 or HSD17B4 or BAAT or HADHB or HADH or SLC27A2 or SLC27A3 or AASDH or ACOX1 or ACSF2 or SLC27A4 or ACAA2 or ACSF3 or ACOT4 or ACOT1 or AMACR | -
MAR06486 | 9-carboxy-alpha-chromanol + ATP + CoA + 2 H2O + NAD+ + O2 -> 7-carboxy-alpha-chromanol + AMP + 2 H+ + H2O2 + NADH + PPi + propanoyl-CoA | mitochondria | 1.1.1.35, 1.3.3.6, 2.3.1.154, 2.3.1.16, 3.1.2.2, 4.2.1.17, 5.1.99.4, 6.2.1.- | ACAA1 or HSD17B10 or HADHA or ACOX3 or ACOT7 or ACOT8 or ACOT2 or ECHS1 or SLC27A1 or HSD17B4 or BAAT or HADHB or HADH or SLC27A2 or SLC27A3 or AASDH or ACOX1 or ACSF2 or SLC27A4 or ACAA2 or ACSF3 or ACOT4 or ACOT1 or AMACR | -
MAR06488 | 7-carboxy-alpha-chromanol + ATP + CoA + 2 H2O + NAD+ + O2 -> 5-carboxy-alpha-chromanol + acetyl-CoA + AMP + 2 H+ + H2O2 + NADH + PPi | mitochondria | - | - | -
RE2327C | alpha-tocopheryl hydroquinone + ubiquinone -> alpha-tocopheryl quinone + ubiquinol | cytosol | 1.14.99.10 | - | 9223282 Closed in the default model.
MAR06490 | gamma-carboxyethyl-hydroxychroman + UDP-glucuronate -> gamma-CEHC-glucuronide + UDP | cytosol | 2.4.1.17 | UGT2B10 or UGT2A3 or UGT2B28 or UGT3A1 or UGT2B4 or UGT1A6 or UGT3A2 or UGT2B7 or UGT2A1 or UGT2B15 or UGT2B17 or UGT2B11 or UGT1A5 or UGT1A9 or UGT1A1 or UGT1A8 or UGT1A10 or UGT1A3 or UGT1A7 or UGT1A4 | 10191290 Closed in the default model.
MAR06492 | gamma-CEHC-glucuronide + H2O <-> gamma-carboxyethyl-hydroxychroman + glucuronate + H+ | cytosol | 3.2.1.31 | KL or GUSB | 10191290, 10191290
MAR06495 | 3-carboxy-alpha-chromanol + UDP-glucuronate -> alpha-CEHC-glucuronide + UDP | cytosol | 2.4.1.17 | UGT2B10 or UGT2A3 or UGT2B28 or UGT3A1 or UGT2B4 or UGT1A6 or UGT3A2 or UGT2B7 or UGT2A1 or UGT2B15 or UGT2B17 or UGT2B11 or UGT1A5 or UGT1A9 or UGT1A1 or UGT1A8 or UGT1A10 or UGT1A3 or UGT1A7 or UGT1A4 | 10191290 Closed in the default model.
MAR06496 | alpha-CEHC-glucuronide + H2O -> 3-carboxy-alpha-chromanol + glucuronate + H+ | cytosol | 3.2.1.31 | KL or GUSB | 10191290, 11818531, 11087858, 10690708 Closed in the default model.

Subsystem: Vitamin E metabolism